AGORA2 Acinetobacter baumannii AB 908 13: CoA synthesis
Organism: Acinetobacter baumannii AB 908 13
11 reactions and 8 genes.

reaction | equation | compartment | EC | gene rule | PMID
ACPS1: acyl-carrier protein synthase | apoprotein + CoA → acyl carrier protein + H+ + adenosine 3,5-bismonophosphate(4-) | cytosol | 2.7.8.7 | - | -
MOHMT: 3-methyl-2-oxobutanoate hydroxymethyltransferase | 3-methyl-2-oxobutanoate + H2O + 5,10-Methylenetetrahydrofolate → 2-Dehydropantoate + 5,6,7,8-Tetrahydrofolate | cytosol | 2.1.2.11 | 1221267.3.2720.peg | -
DPRr: 2 dehydropantoate 2 reductase | 2-Dehydropantoate + H+ + NADPH ⇌ NADP+ + (R)-Pantoate | cytosol | 1.1.1.169 | B763_RS0101795 | -
PANTS: pantothenate synthase | beta-alanine + ATP + (R)-Pantoate → AMP + H+ + (R)-Pantothenate + Diphosphate | cytosol | 6.3.2.1 | 1221267.3.2719.peg | -
PNTK: Pantothenate Kinase | ATP + (R)-Pantothenate → D-4-Phosphopantothenate + ADP + H+ | cytosol | 2.7.1.33 | 1221267.3.739_9.peg | -
PPNCL3: Phosphopantothenate-Cysteine Ligase | D-4-Phosphopantothenate + ATP + L-cysteine → N-((R)-4-Phosphopantothenoyl)-L-cysteine + AMP + H+ + Diphosphate | cytosol | 6.3.2.-, 6.3.2.5 | B763_RS0116685 | -
PPCDC: Phosphopantothenoylcysteine Decarboxylase | N-((R)-4-Phosphopantothenoyl)-L-cysteine + H+ → CO2 + Pantetheine 4-phosphate | cytosol | 4.1.1.36 | 1221267.3.3206.peg | -
PTPAT: Phosphopantetheine Adenylyltransferase (Ec 2.7.7.3) | ATP + H+ + Pantetheine 4-phosphate → Dephospho-CoA + Diphosphate | cytosol | - | 1221267.3.785_15.peg | -
DPCOAK: Dephospho Coenzyme A Kinase | ATP + Dephospho-CoA → ADP + CoA + H+ | cytosol | 2.7.1.24 | 1221267.3.2980_12.peg | -
r0578: ATP:Pantothenate 4-Phosphotransferase | ATP + pantetheine ⇌ ADP + H+ + Pantetheine 4-phosphate | cytosol | 2.7.1.33 | 1221267.3.739_9.peg | -
r0671: (R)-4-Phosphopantothenate:L-Cysteine Ligase Ec:6.3.2.5 | D-4-Phosphopantothenate + CTP + L-cysteine → N-((R)-4-Phosphopantothenoyl)-L-cysteine + CMP + H+ + Diphosphate | cytosol | 6.3.2.5 | 1221267.3.3206.peg | -